Generated by homology with MetaCyc database (JunGeng/Microbiota-D3): sucrose degradation III (sucrose invertase)
Organism: Limosilactobacillus fermentum IFO 3956
3 reactions and 5 genes.

1. glucokinase;alpha-D-glucopyranose 6-kinase;ATP:D-glucose 6-phosphotransferase;hexokinase, EC 2.7.1.1, 2.7.1.2
   ATP + D-Glucose → ADP + D-glucose-6-phosphate + H+  (system)
   Genes: WP_012391308.1 or WP_012391464.1
   Rhea 17825; KEGG R01786, R00299

2. phosphohexose isomerase;phosphoglucose isomerase;glucose-6-phosphate isomerase;Glucose-6-phosphate isomerase;glucose 6-phosphate isomerase, EC 5.3.1.9
   D-glucose-6-phosphate ⇌ beta-D-fructofuranose 6-phosphate  (system)
   Genes: WP_012391714.1 or WP_041807694.1
   Rhea 11819; KEGG R00771

3. fructokinase;ATP:D-fructose 6-phosphotransferase;manno(fructo)kinase, EC 2.7.1.4
   ATP + beta-D-fructofuranose → ADP + beta-D-fructofuranose 6-phosphate + H+  (system)
   Genes: WP_041808019.1
   Rhea 16126; KEGG R00760